One subsystem of Generated from BioCyc Pathway/Genome Database (bernardnguyen/RetSynth), a genome-scale metabolic model of an organism or community that the file does not name: 4 reactions and 1 gene.

- bupropion + a reduced electron acceptor → threohydrobupropion + an oxidized electron acceptor in the CCO-CYTOSOL. RXN66-182 (EC 1.1.-.-), no gene assigned.
- 3-chlorobenzoate + glycine → m-chlorohippurate + H2O in the CCO-CYTOSOL. RXN66-185, no gene assigned.
- bupropion + a reduced [NADPH-hemoprotein reductase] + oxygen → hydroxybupropion + an oxidized [NADPH-hemoprotein reductase] + H2O in the CCO-CYTOSOL. RXN66-181 (EC 1.14.14.1), encoded by HS09587.
- bupropion + a reduced electron acceptor → erythrohydrobupropion + an oxidized electron acceptor in the CCO-CYTOSOL. RXN66-183 (EC 1.1.-.-), no gene assigned.

Subsystem: bupropion degradation